# Biosynthesis of cofactors - Gluconobacter frateurii (part 2 of 2)
KEGG pathway gfa01240
Organism: Gluconobacter frateurii (Prokaryotes > Bacteria > Alphaproteobacteria > Gluconobacter)
Genes are placed on KEGG's reference pathway by orthology. The organism may not use every step.

[Heme biosynthesis, plants and bacteria, glutamate => heme (module M00121, partly present)]
4. 5-Aminolevulinate => Porphobilinogen. 2 5-Aminolevulinate <=> Porphobilinogen + 2 H2O (R00036, EC 4.2.1.24). Catalysed by porphobilinogen synthase: hemB (MKW11_14510).
5. Porphobilinogen => Hydroxymethylbilane. 4 Porphobilinogen + H2O <=> Hydroxymethylbilane + 4 Ammonia (R00084, EC 2.5.1.61). Catalysed by hydroxymethylbilane synthase: hemC (MKW11_09795).
6. Hydroxymethylbilane => Uroporphyrinogen III. Hydroxymethylbilane <=> Uroporphyrinogen III + H2O (R03165, EC 4.2.1.75). Catalysed by uroporphyrinogen-III synthase: MKW11_09800.
7. Uroporphyrinogen III => Coproporphyrinogen III. Uroporphyrinogen III <=> Coproporphyrinogen III + 4 CO2 (R03197, EC 4.1.1.37). Catalysed by uroporphyrinogen decarboxylase: hemE (MKW11_05500).
8. Coproporphyrinogen III => Protoporphyrinogen IX. Coproporphyrinogen III + Oxygen <=> Protoporphyrinogen IX + 2 CO2 + 2 H2O (R03220, EC 1.3.3.3). Catalysed by coproporphyrinogen III oxidase: hemF (MKW11_09845).
9. Protoporphyrinogen IX => Protoporphyrin. Protoporphyrinogen IX + 3 Acceptor <=> Protoporphyrin + 3 Reduced acceptor (R12605, EC 1.3.99.-). Catalysed by protoporphyrinogen IX oxidase: hemJ (MKW11_05490).
10. Protoporphyrin => Heme. Protoporphyrin + Fe2+ <=> Heme + 2 H+ (R00310, EC 4.98.1.1). Catalysed by protoporphyrin/coproporphyrin ferrochelatase: hemH (MKW11_04740).

[De novo pyrimidine biosynthesis, glutamine (+ PRPP) => UMP (module M00051, partly present)]
1. L-Glutamine => Carbamoyl phosphate. 2 ATP + L-Glutamine + HCO3- + H2O <=> 2 ADP + Orthophosphate + L-Glutamate + Carbamoyl phosphate (R00575, EC 6.3.5.5). Catalysed by carbamoyl-phosphate synthase large subunit: carB (MKW11_01750); carbamoyl-phosphate synthase small subunit: carA (MKW11_01745).
2. Carbamoyl phosphate => N-Carbamoyl-L-aspartate. Carbamoyl phosphate + L-Aspartate <=> Orthophosphate + N-Carbamoyl-L-aspartate (R01397, EC 2.1.3.2). Catalysed by aspartate carbamoyltransferase catalytic subunit: MKW11_06655.
3. N-Carbamoyl-L-aspartate => (S)-Dihydroorotate. (S)-Dihydroorotate + H2O <=> N-Carbamoyl-L-aspartate (R01993, EC 3.5.2.3). Catalysed by dihydroorotase: MKW11_06650, MKW11_10185.
4. (S)-Dihydroorotate => Orotate. (S)-Dihydroorotate + Quinone <=> Orotate + Hydroquinone (R01868, EC 1.3.5.2). Catalysed by dihydroorotate dehydrogenase: MKW11_02530.
5. Orotate + 5-Phospho-alpha-D-ribose 1-diphosphate => Orotidine 5'-phosphate. Orotidine 5'-phosphate + Diphosphate <=> Orotate + 5-Phospho-alpha-D-ribose 1-diphosphate (R01870, EC 2.4.2.10). Catalysed by orotate phosphoribosyltransferase: MKW11_10340.
6. Orotidine 5'-phosphate => UMP. Orotidine 5'-phosphate <=> UMP + CO2 (R00965, EC 4.1.1.23). Catalysed by orotidine-5'-phosphate decarboxylase: pyrF (MKW11_14135).

[Thiamine biosynthesis, prokaryotes, AIR (+ DXP/glycine) => TMP/TPP (module M00895, partly present)]
1. Sulfur-carrier protein => Adenylyl-[sulfur-carrier protein]. Reaction R07459. No gene is listed for this step.
2. Adenylyl-[sulfur-carrier protein] => Thiocarboxy-[sulfur-carrier protein]. Reaction R07461. No gene is listed for this step.
3. New starting compound: Glycine => Iminoglycine. Glycine + Oxygen <=> Iminoglycine + Hydrogen peroxide (R07463, EC 1.4.3.19). Catalysed by glycine oxidase: thiO (MKW11_00050).
4. 1-Deoxy-D-xylulose 5-phosphate + Iminoglycine + Thiocarboxy-[sulfur-carrier protein] => 2-[(2R,5Z)-2-Carboxy-4-methylthiazol-5(2H)-ylidene]ethyl phosphate. 1-Deoxy-D-xylulose 5-phosphate + Iminoglycine + Thiocarboxy-[sulfur-carrier protein] <=> 2-[(2R,5Z)-2-Carboxy-4-methylthiazol-5(2H)-ylidene]ethyl phosphate + Sulfur-carrier protein + 2 H2O (R10247, EC 2.8.1.10). Catalysed by thiazole synthase: MKW11_00060.
5. 2-[(2R,5Z)-2-Carboxy-4-methylthiazol-5(2H)-ylidene]ethyl phosphate => 2-(2-Carboxy-4-methylthiazol-5-yl)ethyl phosphate. Reaction R09977. No gene is listed for this step.
6. New starting compound: Aminoimidazole ribotide => 4-Amino-2-methyl-5-(phosphooxymethyl)pyrimidine. Aminoimidazole ribotide + S-Adenosyl-L-methionine <=> 4-Amino-2-methyl-5-(phosphooxymethyl)pyrimidine + 5'-Deoxyadenosine + L-Methionine + Formate + CO (R03472, EC 4.1.99.17). Catalysed by phosphomethylpyrimidine synthase: thiC (MKW11_08410).
7. 4-Amino-2-methyl-5-(phosphooxymethyl)pyrimidine => 4-Amino-5-hydroxymethyl-2-methylpyrimidine diphosphate. ATP + 4-Amino-2-methyl-5-(phosphooxymethyl)pyrimidine <=> ADP + 4-Amino-5-hydroxymethyl-2-methylpyrimidine diphosphate (R04509, EC 2.7.4.7). Catalysed by hydroxymethylpyrimidine/phosphomethylpyrimidine kinase: thiD (MKW11_08685).
8. 4-Amino-5-hydroxymethyl-2-methylpyrimidine diphosphate + 2-(2-Carboxy-4-methylthiazol-5-yl)ethyl phosphate => Thiamin monophosphate. 4-Amino-5-hydroxymethyl-2-methylpyrimidine diphosphate + 2-(2-Carboxy-4-methylthiazol-5-yl)ethyl phosphate <=> Thiamin monophosphate + Diphosphate + CO2 (R10712, EC 2.5.1.3). Catalysed by thiamine-phosphate pyrophosphorylase: MKW11_00065, MKW11_01265.
9. Thiamin monophosphate => Thiamin diphosphate. ATP + Thiamin monophosphate <=> ADP + Thiamin diphosphate (R00617, EC 2.7.4.16). Catalysed by thiamine-monophosphate kinase: thiL (MKW11_15150).

[Ubiquinone biosynthesis, prokaryotes, chorismate (+ polyprenyl-PP) => ubiquinol (module M00117, partly present)]
1. Chorismate <=> 4-Hydroxybenzoate. Reaction R01302. No gene is listed for this step.
2. 4-Hydroxybenzoate + all-trans-Polyprenyl diphosphate => 4-Hydroxy-3-polyprenylbenzoate. all-trans-Polyprenyl diphosphate + 4-Hydroxybenzoate <=> 4-Hydroxy-3-polyprenylbenzoate + Diphosphate (R05000, EC 2.5.1.39). Catalysed by 4-hydroxybenzoate polyprenyltransferase: ubiA (MKW11_10230).
3. 4-Hydroxy-3-polyprenylbenzoate => 2-Polyprenylphenol. Reaction R04985. No gene is listed for this step.
4. 2-Polyprenylphenol => 2-Polyprenyl-6-hydroxyphenol. Reaction R08768. No gene is listed for this step.
5. 2-Polyprenyl-6-hydroxyphenol => 2-Polyprenyl-6-methoxyphenol. 2-Polyprenyl-6-hydroxyphenol + S-Adenosyl-L-methionine <=> 2-Polyprenyl-6-methoxyphenol + S-Adenosyl-L-homocysteine (R08769, EC 2.1.1.222). Catalysed by 2-polyprenyl-6-hydroxyphenyl methylase / 3-demethylubiquinone-9 3-methyltransferase: ubiG (MKW11_00215).
6. 2-Polyprenyl-6-methoxyphenol => 2-Methoxy-6-all-trans-polyprenyl-1,4-benzoquinol. 2-Polyprenyl-6-methoxyphenol + Oxygen <=> 2-Methoxy-6-all-trans-polyprenyl-1,4-benzoquinol + H2O (R12658, EC 1.14.13.-). Catalysed by 2-octaprenyl-6-methoxyphenol hydroxylase: MKW11_04035.
7. 2-Methoxy-6-all-trans-polyprenyl-1,4-benzoquinol => 5-Methoxy-2-methyl-3-(all-trans-polyprenyl)benzene-1,4-diol. S-Adenosyl-L-methionine + 2-Methoxy-6-all-trans-polyprenyl-1,4-benzoquinol <=> S-Adenosyl-L-homocysteine + 5-Methoxy-2-methyl-3-(all-trans-polyprenyl)benzene-1,4-diol (R09737, EC 2.1.1.201). Catalysed by demethylmenaquinone methyltransferase / 2-methoxy-6-polyprenyl-1,4-benzoquinol methylase: MKW11_15230.
8. 5-Methoxy-2-methyl-3-(all-trans-polyprenyl)benzene-1,4-diol => 3-Demethylubiquinol. Reaction R12067. No gene is listed for this step.
9. 3-Demethylubiquinol => Ubiquinol. S-Adenosyl-L-methionine + 3-Demethylubiquinol <=> S-Adenosyl-L-homocysteine + Ubiquinol (R12657, EC 2.1.1.64). Catalysed by 2-polyprenyl-6-hydroxyphenyl methylase / 3-demethylubiquinone-9 3-methyltransferase: ubiG.

[Pyridoxal phosphate biosynthesis, erythrose-4P => pyridoxal-P (module M00124, partly present)]
1. D-Erythrose 4-phosphate <=> 4-Phospho-D-erythronate. Reaction R01825. No gene is listed for this step.
2. 4-Phospho-D-erythronate <=> 2-Oxo-3-hydroxy-4-phosphobutanoate. Reaction R04210. No gene is listed for this step.
3. 2-Oxo-3-hydroxy-4-phosphobutanoate <=> O-Phospho-4-hydroxy-L-threonine. O-Phospho-4-hydroxy-L-threonine + 2-Oxoglutarate <=> 2-Oxo-3-hydroxy-4-phosphobutanoate + L-Glutamate (R05085, EC 2.6.1.52). Catalysed by phosphoserine aminotransferase: MKW11_02870.
4. O-Phospho-4-hydroxy-L-threonine => 2-Amino-3-oxo-4-phosphonooxybutyrate. O-Phospho-4-hydroxy-L-threonine + NAD+ <=> 2-Amino-3-oxo-4-phosphonooxybutyrate + NADH + H+ (R05681, EC 1.1.1.262). Catalysed by 4-hydroxythreonine-4-phosphate dehydrogenase: pdxA (MKW11_11255), pdxA (MKW11_14165).
5. 2-Amino-3-oxo-4-phosphonooxybutyrate => 3-Amino-2-oxopropyl phosphate. 2-Amino-3-oxo-4-phosphonooxybutyrate <=> 3-Amino-2-oxopropyl phosphate + CO2 (R07406, EC 1.1.1.262). Catalysed by 4-hydroxythreonine-4-phosphate dehydrogenase: pdxA.
6. 3-Amino-2-oxopropyl phosphate => Pyridoxine phosphate. 3-Amino-2-oxopropyl phosphate + 1-Deoxy-D-xylulose 5-phosphate <=> Pyridoxine phosphate + Orthophosphate + 2 H2O (R05838, EC 2.6.99.2). Catalysed by pyridoxine 5-phosphate synthase: MKW11_14170.
7. Pyridoxine phosphate => Pyridoxal phosphate. Pyridoxine phosphate + Oxygen <=> Hydrogen peroxide + Pyridoxal phosphate (R00278, EC 1.4.3.5). Catalysed by pyridoxamine 5'-phosphate oxidase: pdxH (MKW11_10290).

[Biotin biosynthesis, pimeloyl-ACP/CoA => biotin (module M00123, partly present)]
1. Pimeloyl-[acyl-carrier protein] => 8-Amino-7-oxononanoate. Pimeloyl-[acyl-carrier protein] + L-Alanine <=> 8-Amino-7-oxononanoate + Acyl-carrier protein + CO2 (R10124, EC 2.3.1.47). Catalysed by 8-amino-7-oxononanoate synthase: MKW11_03875, MKW11_10650.
2. New starting compound: Pimeloyl-CoA => 8-Amino-7-oxononanoate. Pimeloyl-CoA + L-Alanine <=> 8-Amino-7-oxononanoate + CoA + CO2 (R03210, EC 2.3.1.47). Catalysed by 8-amino-7-oxononanoate synthase: MKW11_03875, MKW11_10650.
3. 8-Amino-7-oxononanoate => 7,8-Diaminononanoate. S-Adenosyl-L-methionine + 8-Amino-7-oxononanoate <=> S-Adenosyl-4-methylthio-2-oxobutanoate + 7,8-Diaminononanoate (R03231, EC 2.6.1.62). Catalysed by adenosylmethionine---8-amino-7-oxononanoate aminotransferase: MKW11_03870.
4. 7,8-Diaminononanoate => Dethiobiotin. Reaction R03182. No gene is listed for this step.
5. Dethiobiotin => Biotin. Dethiobiotin + Sulfur donor + 2 S-Adenosyl-L-methionine + 2 e- + 2 H+ <=> Biotin + 2 L-Methionine + 2 5'-Deoxyadenosine (R01078, EC 2.8.1.6). Catalysed by biotin synthase: bioB (MKW11_10520).

[Molybdenum cofactor biosynthesis, GTP => molybdenum cofactor (module M00880, partly present)]
1. GTP => (8S)-3',8-Cyclo-7,8-dihydroguanosine 5'-triphosphate. GTP + S-Adenosyl-L-methionine + Reduced acceptor <=> (8S)-3',8-Cyclo-7,8-dihydroguanosine 5'-triphosphate + 5'-Deoxyadenosine + L-Methionine + Acceptor (R09394, EC 4.1.99.22). Catalysed by GTP 3',8-cyclase: moaA (MKW11_02395).
2. (8S)-3',8-Cyclo-7,8-dihydroguanosine 5'-triphosphate => Precursor Z. (8S)-3',8-Cyclo-7,8-dihydroguanosine 5'-triphosphate + H2O <=> Precursor Z + Diphosphate (R11372, EC 4.6.1.17). Catalysed by cyclic pyranopterin monophosphate synthase: MKW11_02385, moaC (MKW11_02390).
3. Precursor Z => Molybdopterin. Precursor Z + 2 Thiocarboxy-[sulfur-carrier protein] <=> Molybdopterin + 2 Sulfur-carrier protein (R09395, EC 2.8.1.12). Catalysed by molybdopterin synthase catalytic subunit: MKW11_02380.
4. Molybdopterin => Adenylated molybdopterin. Reaction R09726. No gene is listed for this step.
5. Adenylated molybdopterin => Molybdoenzyme molybdenum cofactor. Adenylated molybdopterin + Molybdate <=> Molybdoenzyme molybdenum cofactor + AMP + H2O (R09735, EC 2.10.1.1). Catalysed by molybdopterin molybdotransferase: MKW11_02400.

[C1-unit interconversion, prokaryotes (module M00140, partly present)]
1. Tetrahydrofolate => 5,10-Methylenetetrahydrofolate. 5,10-Methylenetetrahydrofolate + Glycine + H2O <=> Tetrahydrofolate + L-Serine (R00945, EC 2.1.2.1). Catalysed by glycine hydroxymethyltransferase: MKW11_14520.
2. 5,10-Methylenetetrahydrofolate <=> 5,10-Methenyltetrahydrofolate. 5,10-Methylenetetrahydrofolate + NADP+ <=> 5,10-Methenyltetrahydrofolate + NADPH (R01220, EC 1.5.1.5). Catalysed by methylenetetrahydrofolate dehydrogenase (NADP+) / methenyltetrahydrofolate cyclohydrolase: folD (MKW11_04265), MKW11_13890, MKW11_13905.
3. 5,10-Methenyltetrahydrofolate <=> 10-Formyltetrahydrofolate. 5,10-Methenyltetrahydrofolate + H2O <=> 10-Formyltetrahydrofolate + H+ (R01655, EC 3.5.4.9). Catalysed by methylenetetrahydrofolate dehydrogenase (NADP+) / methenyltetrahydrofolate cyclohydrolase: folD, MKW11_13890, MKW11_13905.
4. 10-Formyltetrahydrofolate => Tetrahydrofolate. Reaction R00943. No gene is listed for this step.

[Further reactions]
- Demethylmenaquinol => Menaquinol. Demethylmenaquinol + S-Adenosyl-L-methionine <=> Menaquinol + S-Adenosyl-L-homocysteine (R09736, EC 2.1.1.163). Catalysed by demethylmenaquinone methyltransferase / 2-methoxy-6-polyprenyl-1,4-benzoquinol methylase: MKW11_15230.
- Coproporphyrin III => Fe-coproporphyrin III. Fe-coproporphyrin III + 2 H+ <=> Coproporphyrin III + Fe2+ (R11329, EC 4.99.1.9). Catalysed by protoporphyrin/coproporphyrin ferrochelatase: hemH.
- Glycine => 5-Aminolevulinate. Succinyl-CoA + Glycine <=> 5-Aminolevulinate + CoA + CO2 (R00830, EC 2.3.1.37). Catalysed by 5-aminolevulinate synthase: hemA (MKW11_08390).
- Sirohydrochlorin => Siroheme. Siroheme + 2 H+ <=> Fe2+ + Sirohydrochlorin (R02864, EC 4.99.1.4). Catalysed by uroporphyrin-III C-methyltransferase / precorrin-2 dehydrogenase / sirohydrochlorin ferrochelatase: cysG.
- 7,8-Dihydroneopterin => 6-(Hydroxymethyl)-7,8-dihydropterin. 7,8-Dihydroneopterin <=> Glycolaldehyde + 6-(Hydroxymethyl)-7,8-dihydropterin (R03504, EC 4.1.2.25). Catalysed by dihydroneopterin aldolase / 2-amino-4-hydroxy-6-hydroxymethyldihydropteridine diphosphokinase: folK (MKW11_07920).
- 6-(Hydroxymethyl)-7,8-dihydropterin => Dihydropteroate. 6-(Hydroxymethyl)-7,8-dihydropterin + 4-Aminobenzoate <=> Dihydropteroate + H2O (R03066, EC 2.5.1.15). Catalysed by dihydropteroate synthase: folP (MKW11_07915).
- 6-Hydroxymethyl-7,8-dihydropterin diphosphate => Dihydropteroate. 6-Hydroxymethyl-7,8-dihydropterin diphosphate + 4-Aminobenzoate <=> Diphosphate + Dihydropteroate (R03067, EC 2.5.1.15). Catalysed by dihydropteroate synthase: folP.
- Dihydropteroate => Dihydrofolate. ATP + Dihydropteroate + L-Glutamate <=> ADP + Orthophosphate + Dihydrofolate (R02237, EC 6.3.2.12, 6.3.2.17). Catalysed by dihydrofolate synthase / folylpolyglutamate synthase: MKW11_06305.
- D-Glucose 1-phosphate => UDP-glucose. UTP + D-Glucose 1-phosphate <=> Diphosphate + UDP-glucose (R00289, EC 2.7.7.9). Catalysed by UTP--glucose-1-phosphate uridylyltransferase: galU (MKW11_00255).
- UDP-glucose => UDP-glucuronate. UDP-glucose + H2O + 2 NAD+ <=> UDP-glucuronate + 2 NADH + 2 H+ (R00286, EC 1.1.1.22). Catalysed by UDPglucose 6-dehydrogenase: MKW11_04975.
- L-Gulonate => L-Gulono-1,4-lactone. L-Gulono-1,4-lactone + H2O <=> L-Gulonate (R02933, EC 3.1.1.17). Catalysed by gluconolactonase: MKW11_03555, MKW11_03660.
- L-Valine <=> 3-Methyl-2-oxobutanoic acid. L-Valine + 2-Oxoglutarate <=> 3-Methyl-2-oxobutanoic acid + L-Glutamate (R01214, EC 2.6.1.42). Catalysed by branched-chain amino acid aminotransferase: MKW11_02420.
- 3-Aminopropanal => beta-Alanine. 3-Aminopropanal + NAD+ + H2O <=> beta-Alanine + NADH + H+ (R00904, EC 1.2.1.3). Catalysed by aldehyde dehydrogenase (NAD+): MKW11_12730, MKW11_12820.
- 7,8-Dihydroneopterin 3'-triphosphate => 7,8-Dihydroneopterin. 7,8-Dihydroneopterin 3'-triphosphate + 3 H2O <=> 7,8-Dihydroneopterin + 3 Orthophosphate (R04620, EC 3.1.3.1). Catalysed by alkaline phosphatase D: MKW11_13710.
- Phylloquinone => Phylloquinol. Phylloquinone + NADH + H+ <=> Phylloquinol + NAD+ (R03816, EC 1.6.5.2). Catalysed by NAD(P)H dehydrogenase (quinone): MKW11_13900; NAD(P)H dehydrogenase (quinone): MKW11_10515.
- Heme => Heme O. Heme + H2O + trans,trans-Farnesyl diphosphate <=> Heme O + Diphosphate (R07411, EC 2.5.1.141). Catalysed by heme o synthase: MKW11_09710.
- GTP => 7,8-Dihydroneopterin 3'-triphosphate. GTP + H2O <=> 7,8-Dihydroneopterin 3'-triphosphate + Formate (R00424, EC 3.5.4.16). Catalysed by GTP cyclohydrolase IA: folE (MKW11_07925).
- 7,8-Dihydroneopterin 3'-triphosphate => 6-Pyruvoyltetrahydropterin. 7,8-Dihydroneopterin 3'-triphosphate <=> 6-Pyruvoyltetrahydropterin + Triphosphate (R04286, EC 4.2.3.12). Catalysed by 6-pyruvoyltetrahydropterin/6-carboxytetrahydropterin synthase: MKW11_07930.
- 4-Methyl-5-(2-phosphooxyethyl)thiazole + 4-Amino-5-hydroxymethyl-2-methylpyrimidine diphosphate => Thiamin monophosphate. 4-Amino-5-hydroxymethyl-2-methylpyrimidine diphosphate + 4-Methyl-5-(2-phosphooxyethyl)thiazole <=> Diphosphate + Thiamin monophosphate (R03223, EC 2.5.1.3). Catalysed by thiamine-phosphate pyrophosphorylase: MKW11_00065, MKW11_01265.
- Menaquinone => Menaquinol. Menaquinone + H+ + NADH <=> Menaquinol + NAD+ (R02964, EC 1.6.5.2). Catalysed by NAD(P)H dehydrogenase (quinone): MKW11_13900; NAD(P)H dehydrogenase (quinone): MKW11_10515.
- NAD+ => NADP+. ATP + NAD+ <=> ADP + NADP+ (R00104, EC 2.7.1.23). Catalysed by NAD+ kinase: MKW11_02230.
- Tetrahydrofolate <=> THF-L-glutamate. ATP + Tetrahydrofolate + L-Glutamate <=> ADP + Orthophosphate + THF-L-glutamate (R00942, EC 6.3.2.17). Catalysed by dihydrofolate synthase / folylpolyglutamate synthase: MKW11_06305.
- UDP-glucuronate <=> UDP-D-galacturonate (R01385, EC 5.1.3.6). Catalysed by UDP-glucuronate 4-epimerase: MKW11_06205.
- 4-Amino-5-hydroxymethyl-2-methylpyrimidine => 4-Amino-2-methyl-5-(phosphooxymethyl)pyrimidine. ATP + 4-Amino-5-hydroxymethyl-2-methylpyrimidine <=> ADP + 4-Amino-2-methyl-5-(phosphooxymethyl)pyrimidine (R03471, EC 2.7.1.49). Catalysed by hydroxymethylpyrimidine/phosphomethylpyrimidine kinase: thiD.
- Enzyme N6-(dihydrolipoyl)lysine <=> Enzyme N6-(lipoyl)lysine. Enzyme N6-(dihydrolipoyl)lysine + NAD+ <=> Enzyme N6-(lipoyl)lysine + NADH + H+ (R07618, EC 1.8.1.4). Catalysed by dihydrolipoyl dehydrogenase: lpdA (MKW11_14425).
- L-Methionine => S-Adenosyl-L-methionine. Orthophosphate + Diphosphate + S-Adenosyl-L-methionine <=> ATP + L-Methionine + H2O (R00177, EC 2.5.1.6). Catalysed by S-adenosylmethionine synthetase: metK (MKW11_04680).
- Nicotinamide => Nicotinate. Nicotinamide + H2O <=> Nicotinate + Ammonia (R01268, EC 3.5.1.19). Catalysed by nicotinamidase/pyrazinamidase: MKW11_00895.
- Nicotinate => Nicotinate D-ribonucleotide. Nicotinate D-ribonucleotide + Diphosphate + ADP + Orthophosphate <=> Nicotinate + 5-Phospho-alpha-D-ribose 1-diphosphate + ATP + H2O + H+ (R01724, EC 6.3.4.21). Catalysed by nicotinate phosphoribosyltransferase: MKW11_09625.
- Cob(I)alamin => Cobamide coenzyme. ATP + Cob(I)alamin <=> Triphosphate + Cobamide coenzyme (R01492, EC 2.5.1.17). Catalysed by cob(I)alamin adenosyltransferase: MKW11_00980; cob(I)alamin adenosyltransferase: cobO.
- L-Cysteine => [Enzyme]-S-sulfanylcysteine. [Enzyme]-cysteine + L-Cysteine <=> [Enzyme]-S-sulfanylcysteine + L-Alanine (R07460, EC 2.8.1.7). Catalysed by cysteine desulfurase: MKW11_03595, MKW11_03600.
- Reduced FMN => Dimethylbenzimidazole. Reduced FMN + Oxygen <=> Dimethylbenzimidazole + D-Erythrose 4-phosphate + H2O (R09083, EC 1.13.11.79). Catalysed by 5,6-dimethylbenzimidazole synthase: bluB (MKW11_13465).
- THF-polyglutamate <=> THF-polyglutamate. ATP + THF-polyglutamate(n) + L-Glutamate <=> ADP + Orthophosphate + THF-polyglutamate(n+1) (R04241, EC 6.3.2.17). Catalysed by dihydrofolate synthase / folylpolyglutamate synthase: MKW11_06305.

[Modules complete in this genome]
- Adenine ribonucleotide biosynthesis, IMP => ADP,ATP (M00049)
- Pyrimidine ribonucleotide biosynthesis, UMP => UDP/UTP,CDP/CTP (M00052)
- NAD biosynthesis, aspartate => quinolinate => NAD (M00115)
- Glutathione biosynthesis, glutamate => glutathione (M00118)
- Coenzyme A biosynthesis, pantothenate => CoA (M00120)
- Cobalamin biosynthesis, cobyrinate a,c-diamide => cobalamin (M00122)
- Pimeloyl-ACP biosynthesis, BioC-BioH pathway, malonyl-ACP => pimeloyl-ACP (M00572)
- Lipoic acid biosynthesis, plants and bacteria, octanoyl-ACP => dihydrolipoyl-E2/H (M00881)
